# 1-Acyl-sn-glycero-3-phosphoglycerol (N-C16:0) metabolism (SMP0700864)

Organism: [Clostridium] citroniae WAL-17108
Category: Metabolite Pathway / Metabolic
Propagated by homology from SMP0653502

## Description
The metabolism of 1-Acyl-sn-glycero-3-phosphoethanolamine compounds represents a tightly coordinated sequence of biosynthetic and degradative processes that connect lipid metabolism with central carbon pathways such as glycolysis. The pathway typically begins with the formation of glycerol 3-phosphate, generated through the NADPH-dependent reduction of dihydroxyacetone phosphate (DHAP) by glycerol-3-phosphate dehydrogenase, linking the lipid pathway to glycolytic intermediates. This glycerol 3-phosphate then serves as a foundational scaffold for phospholipid biosynthesis. In the first acylation step, glycerol-3-phosphate acyltransferase transfers an acyl group from a corresponding acyl-CoA (such as lauroyl-, myristoyl-, or palmitoyl-CoA) to the sn-1 position, producing a lysophosphatidic acid (LysoPA) species. A second acyl chain, typically unsaturated, is added at the sn-2 position by 1-acylglycerol-3-phosphate O-acyltransferase, forming a fully acylated phosphatidic acid (PA). This PA is then activated by CDP-diglyceride synthetase using cytidine triphosphate (CTP) to yield CDP-diacylglycerol (CDP-DG), a key intermediate in the biosynthesis of phospholipids. Through the action of phosphatidylserine synthase, L-serine is incorporated to form phosphatidylserine (PS), which is subsequently decarboxylated by phosphatidylserine decarboxylase to produce phosphatidylethanolamine (PE). This PE can then undergo N-acylation of its ethanolamine headgroup, catalyzed by phospholipase A1, which transfers an additional acyl group (often saturated) from an acyl-CoA to form 1-Acyl-sn-glycero-3-phosphoethanolamine (N-acyl-PE). At this point, the N-acyl-PE molecule may function as a membrane-associated signaling or structural lipid. However, it can also be routed back into central metabolism. Glycerophosphoryl diester phosphodiesterase hydrolyzes the compound to yield 1-acyl-sn-glycerol 3-phosphate, ethanolamine, and a proton. The liberated ethanolamine is further catabolized by ethanolamine ammonia-lyase, which converts it into acetaldehyde and ammonia. Acetaldehyde is then oxidized by acetaldehyde dehydrogenase in the presence of NAD⁺ and Coenzyme A to form acetyl-CoA, a core metabolic intermediate that feeds directly into the TCA cycle or glycolysis via the acetyl-CoA.